34105.52 (emmamglass/Bacterial_Pathogens_GENRE_Database): Pyrimidine metabolism
Organism: Streptobacillus moniliformis
61 reactions and 58 genes.
The model file names no subsystems; reactions are grouped by the subsystem or pathway that their identifiers have in BiGG, VMH, KEGG or MetaCyc, so a group may be only a fragment of its pathway.
Identifiers like smf:Smon_0555 are KEGG genes, often of other species, which seem to stand in for this genome's matching genes.

reaction | equation | compartment | EC | gene rule | PMID
rxn02375_c: ATP:pseudouridine 5'-phosphotransferase | Pseudouridine + ATP <-> Pseudouridine 5'-phosphate + ADP + H+ | cytosol | 2.7.1.83 | smf:Smon_0555 | -
rxn30752_c: 5-ribosyluracil 5-phosphate synthetase | Uracil + ribose-5-phosphate <-> H2O + Pseudouridine 5'-phosphate | cytosol | 3.2.-.-, 4.2.1.70 | smf:Smon_0554 | -
rxn05843_c: Polyribonucleotide:Phosphate Uridylyltransferase | Phosphate -> UDP | cytosol | 2.7.7.8 | smf:Smon_0398 or marr:BKP56_08230 | -
rxn05845_c: Polyribonucleotide:Phosphate Cytidylyltransferase | Phosphate -> CDP | cytosol | 2.7.7.8 | smf:Smon_0398 or marr:BKP56_08230 | -
rxn30430_c: 2'-Deoxycytidine diphosphate:oxidized-thioredoxin 2'-oxidoreductase | CDP + trdrd <-> H2O + dCDP + trdox | cytosol | 1.17.4.1 | smf:Smon_0542 or pzi:CWO85_01355 or saf:SULAZ_0115 or smf:Smon_0541 | -
rxn01705_c: dCTP:cytidine 5'-phosphotransferase | dCTP + Cytidine <-> dCDP + CMP + H+ | cytosol | 2.7.1.48 | smf:Smon_0315 | -
rxn01674_c: dCTP:uridine 5'-phosphotransferase | Uridine + dCTP <-> H+ + UMP + dCDP | cytosol | 2.7.1.48 | smf:Smon_0315 | -
rxn32095_c: Ump Kinase | UMP + ATP + H+ <-> ADP + UDP | cytosol | 2.7.4.14, 2.7.4.22, 2.7.4.4 | smf:Smon_0215 or smf:Smon_0934 | -
rxn00715_c: ITP:uridine 5'-phosphotransferase | ITP + Uridine <-> IDP + H+ + UMP | cytosol | 2.7.1.48 | smf:Smon_0315 | -
rxn00707_c: ITP:cytidine 5'-phosphotransferase | ITP + Cytidine <-> CMP + H+ + IDP | cytosol | 2.7.1.48 | smf:Smon_0315 | -
rxn01679_c: dUTP:uridine 5'-phosphotransferase | dUTP + Uridine <-> dUDP + H+ + UMP | cytosol | 2.7.1.48 | smf:Smon_0315 | -
rxn01370_c: dGTP:uridine 5'-phosphotransferase | dGTP + Uridine <-> H+ + UMP + dGDP | cytosol | 2.7.1.48 | smf:Smon_0315 | -
rxn38833_c: GTP:uridine 5'-phosphotransferase | GTP + Uridine <-> GDP + H+ + UMP | cytosol | 2.7.1.48 | smf:Smon_0315 | -
rxn00712_c: UTP:uridine 5'-phosphotransferase | UTP + Uridine <-> UDP + H+ + UMP | cytosol | 2.7.1.48 | smf:Smon_0315 | -
rxn01516_c: dTTP:uridine 5'-phosphotransferase | Uridine + TTP <-> H+ + UMP + dTDP | cytosol | 2.7.1.48 | smf:Smon_0315 | -
rxn38831_c: ATP:uridine 5'-phosphotransferase | ATP + Uridine <-> ADP + H+ + UMP | cytosol | 2.7.1.48 | smf:Smon_0315 | -
rxn01129_c: dATP:uridine 5'-phosphotransferase | dATP + Uridine <-> H+ + UMP + dADP | cytosol | 2.7.1.48 | smf:Smon_0315 | -
rxn31059_c: Rxnqt-4150 | H2O + UMP -> Phosphate + Uridine | cytosol | 3.1.3.5 | pib:BBD41_12620 or pxl:BS614_10670 or bthv:CQJ30_17140 or smf:Smon_0538 or ccb:Clocel_2460 | -
rxn33463_c: Cytidine Deaminase | Cytidine + H2O + H+ <-> Uridine + NH3 | cytosol | 3.5.4.5 | smf:Smon_0511 | -
rxn01366_c: Uridine:Phosphate Alpha-D-Ribosyltransferase | Phosphate + Uridine <-> Uracil + Ribose 1-phosphate | cytosol | 2.4.2.2, 2.4.2.3 | smf:Smon_0508 | -
rxn01799_c: deoxyuridine:orthophosphate 2-deoxy-D-ribosyltransferase | Phosphate + Deoxyuridine <-> Uracil + deoxyribose-1-phosphate | cytosol | 2.4.2.1, 2.4.2.23, 2.4.2.3 | smf:Smon_0760 or smf:Smon_0508 or smf:Smon_0510 | -
rxn29942_c: UMP diphosphorylase | Uracil + PRPP -> PPi + H+ + UMP | cytosol | 2.4.2.9 | smf:Smon_0525 | -
rxn01146_c: Thymidine:Phosphate Deoxy-Alpha-D-Ribosyltransferase | Thymidine + Phosphate <-> Thymine + deoxyribose-1-phosphate | cytosol | 2.4.2.2, 2.4.2.4 | smf:Smon_0508 | -
rxn01648_c: Cytidine:orthophosphate alpha-D-ribosyltransferase | Cytosine + Ribose 1-phosphate -> Phosphate + Cytidine | cytosol | 2.4.2.2 | smf:Smon_0508 | -
rxn01515_c: dTTP:cytidine 5'-phosphotransferase | TTP + Cytidine <-> dTDP + CMP + H+ | cytosol | 2.7.1.48 | smf:Smon_0315 | -
rxn33672_c: Thymidylate Kinase | dTMP + ATP + H+ <-> ADP + dTDP | cytosol | 2.7.4.12, 2.7.4.13, 2.7.4.9 | smf:Smon_1069 or mbp:MBSPM3_v1c1110 | -
rxn00368_c: UTP:cytidine 5'-phosphotransferase | UTP + Cytidine <-> UDP + CMP + H+ | cytosol | 2.7.1.48 | smf:Smon_0315 | -
rxn01706_c: dUTP:cytidine 5'-phosphotransferase | dUTP + Cytidine <-> CMP + H+ + dUDP | cytosol | 2.7.1.48 | smf:Smon_0315 | -
rxn30447_c: ATP:dUMP phosphotransferase | ATP + H+ + dUMP <-> ADP + dUDP | cytosol | 2.7.4.4, 2.7.4.9 | smf:Smon_1069 or mbp:MBSPM3_v1c1110 | -
rxn30431_c: 2'-Deoxyuridine 5'-diphosphate:oxidized-thioredoxin | trdrd + UDP <-> trdox + H2O + dUDP | cytosol | 1.17.4.1 | smf:Smon_0542 or pzi:CWO85_01355 or saf:SULAZ_0115 or smf:Smon_0541 | -
rxn32758_c: Thioredoxin Reductase (Nadph) | NADPH + H+ + trdox <-> NADP + trdrd | cytosol | 1.6.4.5, 1.8.1.9 | cbar:PATL70BA_1546 or smf:Smon_0720 or msal:DSM43276_02439 | -
rxn01510_c: dGTP:cytidine 5'-phosphotransferase | dGTP + Cytidine <-> CMP + H+ + dGDP | cytosol | 2.7.1.48 | smf:Smon_0315 | -
rxn00365_c: ATP:cytidine 5'-phosphotransferase | ATP + Cytidine <-> ADP + CMP + H+ | cytosol | 2.7.1.-, 2.7.1.213, 2.7.1.48 | smf:Smon_0315 | -
rxn00369_c: GTP:cytidine 5'-phosphotransferase | GTP + Cytidine <-> GDP + CMP + H+ | cytosol | 2.7.1.-, 2.7.1.48 | smf:Smon_0315 | -
rxn01128_c: dATP:cytidine 5'-phosphotransferase | dATP + Cytidine <-> dADP + CMP + H+ | cytosol | 2.7.1.48 | smf:Smon_0315 | -
rxn28376_c: Cytidylate Kinase | ATP + H+ + dCMP <-> ADP + dCDP | cytosol | 2.7.4.14, 2.7.4.25 | smf:Smon_0934 | -
rxn27766_c: Cytidylate Kinase | ATP + CMP + H+ <-> ADP + CDP | cytosol | 2.7.4.14, 2.7.4.25 | smf:Smon_0934 | -
rxn05818_c: Deoxycytidine Triphosphate:Dna Deoxynucleotidyltransferase (Dna-Directed) | PPi -> dCTP | cytosol | 2.7.7.7 | mtab:MTABA_v1c07300 or smf:Smon_1103 or smf:Smon_0637 or cau:Caur_1621 or smf:Smon_0578 or smf:Smon_0754 or rca:Rcas_1545 or smf:Smon_0741 or smf:Smon_0366 or mzh:Mzhil_0955 or smf:Smon_0332 or smf:Smon_1474 or sti:Sthe_0940 | -
rxn05819_c: Deoxythymidine Triphosphate:Dna Deoxynucleotidyltransferase (Dna-Directed) | PPi -> TTP | cytosol | 2.7.7.7 | mtab:MTABA_v1c07300 or smf:Smon_1103 or smf:Smon_0637 or cau:Caur_1621 or smf:Smon_0578 or smf:Smon_0754 or rca:Rcas_1545 or smf:Smon_0741 or smf:Smon_0366 or mzh:Mzhil_0955 or smf:Smon_0332 or smf:Smon_1474 or sti:Sthe_0940 | -
rxn32257_c: Dutp Pyrophosphatase | H2O + dUTP -> dUMP + PPi + 2 H+ | cytosol | 3.6.1.19, 3.6.1.23 | ntr:B0W44_04475 or smf:Smon_1118 or smf:Smon_0589 or gct:GC56T3_0826 | -
rxn29956_c: 5'-Nucleotidase (Dump) | H2O + dUMP -> Phosphate + Deoxyuridine | cytosol | 3.1.3.5 | pib:BBD41_12620 or pxl:BS614_10670 or bthv:CQJ30_17140 or smf:Smon_0538 or ccb:Clocel_2460 | -
rxn01800_c: Deoxycytidine aminohydrolase | H2O + H+ + Deoxycytidine <-> NH3 + Deoxyuridine | cytosol | 3.5.4.14, 3.5.4.5 | smf:Smon_0511 | -
rxn01518_c: ATP:deoxyuridine 5'-phosphotransferase | ATP + Deoxyuridine <-> ADP + H+ + dUMP | cytosol | 2.7.1.21 | smf:Smon_0750 | -
rxn31917_c: Dcmp Aminohydrolase | H2O + H+ + dCMP <-> NH3 + dUMP | cytosol | 3.5.4.12 | smf:Smon_0918 | -
rxn05848_c: UTP:RNA uridylyltransferase | PPi -> UTP | cytosol | 2.7.7.48, 2.7.7.52, 2.7.7.6 | smf:Smon_0341 or smf:Smon_0481 or coo:CCU_27490 or smf:Smon_1036 or smf:Smon_0484 or smf:Smon_0482 | -
rxn33242_c: CTP synthase | UTP + H2O + ATP + L-Glutamine -> ADP + Phosphate + L-Glutamate + CTP + 2 H+ | cytosol | 6.3.4.2 | hhm:BN341_18130 or smf:Smon_0040 | -
rxn32058_c: Utp:Ammonia Ligase (Adp-Forming) | ATP + NH3 + UTP -> ADP + Phosphate + CTP + 2 H+ | cytosol | 6.3.4.2 | hhm:BN341_18130 or smf:Smon_0040 | -
rxn05847_c: Ctp:Rna Cytidylyltransferase (Dna-Directed) | PPi -> CTP | cytosol | 2.7.7.48, 2.7.7.6 | smf:Smon_0341 or smf:Smon_0481 or coo:CCU_27490 or smf:Smon_1036 or smf:Smon_0484 or smf:Smon_0482 | -
rxn16828_c: R09982 | (2Z)-3-aminoprop-2-enoate -> (2Z)-3-aminoprop-2-eneperoxoic acid | cytosol | - | rpx:Rpdx1_4362 | -
rxn16149_c: 3-Hydroxypropionate:Nadp+ Oxidoreductase | Hydracrylic acid + NADP <-> 3-Oxopropanoate + NADPH + H+ | cytosol | 1.1.1.-, 1.1.1.298 | rox:BV494_25600 | -
rxn01361_c: (S)-Dihydroorotate:Nad+ Oxidoreductase | S-Dihydroorotate + NAD <-> Orotate + NADH + H+ | cytosol | 1.3.1.14, 1.3.3.2 | tsn:W908_08745 | -
rxn38243_c: OPRT | Orotidylic acid + PPi + H+ <-> PRPP + Orotate | cytosol | 2.4.2.10 | acou:A5CBH24_14940 | -
rxn19341_c: 2',3'-Cyclic UMP 3'-nucleotidohydrolase | 2',3'-Cyclic UMP + H2O <-> 3'-UMP + H+ | cytosol | 3.1.4.16 | pib:BBD41_12620 or pxl:BS614_10670 or bthv:CQJ30_17140 or ccb:Clocel_2460 | -
rxn17767_c: 3'-nucleotidase (3'-UMP) | H2O + 3'-UMP -> Phosphate + Uridine | cytosol | 3.1.3.6 | pib:BBD41_12620 or pxl:BS614_10670 or bthv:CQJ30_17140 or ccb:Clocel_2460 | -
rxn32982_c: Cytidine-5'-Monophosphate Phosphohydrolase | H2O + CMP -> Phosphate + Cytidine | cytosol | 3.1.3.5, 3.1.3.91 | pib:BBD41_12620 or pxl:BS614_10670 or bthv:CQJ30_17140 or smf:Smon_0538 or ccb:Clocel_2460 | -
rxn19340_c: 2',3'-Cyclic CMP 3'-nucleotidohydrolase | 2',3'-Cyclic CMP + H2O <-> 3'-CMP + H+ | cytosol | 3.1.4.16 | pib:BBD41_12620 or pxl:BS614_10670 or bthv:CQJ30_17140 or ccb:Clocel_2460 | -
rxn17766_c: 3'-nucleotidase (3'-cMP) | H2O + 3'-CMP -> Phosphate + Cytidine | cytosol | 3.1.3.6 | pib:BBD41_12620 or pxl:BS614_10670 or bthv:CQJ30_17140 or ccb:Clocel_2460 | -
rxn01220_c: ATP:deoxycitidine 5'-phosphotransferase | Deoxycytidine + ATP <-> dCMP + ADP + H+ | cytosol | 2.7.1.145, 2.7.1.74 | sns:VC03_03465 | -
rxn29952_c: 5'-Nucleotidase (Dcmp) | H2O + dCMP -> Phosphate + Deoxycytidine | cytosol | 3.1.3.-, 3.1.3.5 | pib:BBD41_12620 or pxl:BS614_10670 or bthv:CQJ30_17140 or smf:Smon_0538 or ccb:Clocel_2460 | -
rxn29955_c: 5'-nucleotidase (dTMP) | H2O + dTMP -> Phosphate + Thymidine | cytosol | 3.1.3.35, 3.1.3.5 | pib:BBD41_12620 or pxl:BS614_10670 or bthv:CQJ30_17140 or smf:Smon_0538 or ccb:Clocel_2460 | -
rxn01143_c: ATP:thymidine 5'-phosphotransferase | Thymidine + ATP <-> dTMP + ADP + H+ | cytosol | 2.7.1.21 | smf:Smon_0750 | -

Genes: smf:Smon_0555, sns:VC03_03465, smf:Smon_0398, marr:BKP56_08230, smf:Smon_0511, mtab:MTABA_v1c07300, smf:Smon_1103, smf:Smon_0637, cau:Caur_1621, smf:Smon_0578, smf:Smon_0754, rca:Rcas_1545, smf:Smon_0741, smf:Smon_0366, mzh:Mzhil_0955, smf:Smon_0332, smf:Smon_1474, sti:Sthe_0940, hhm:BN341_18130, smf:Smon_0040, smf:Smon_0215, smf:Smon_0934, smf:Smon_0760, smf:Smon_0508, smf:Smon_0510, smf:Smon_0315, ntr:B0W44_04475, smf:Smon_1118, smf:Smon_0589, gct:GC56T3_0826, smf:Smon_0341, smf:Smon_0481, coo:CCU_27490, smf:Smon_1036, smf:Smon_0484, smf:Smon_0482, smf:Smon_1069, mbp:MBSPM3_v1c1110, rpx:Rpdx1_4362, rox:BV494_25600, smf:Smon_0542, pzi:CWO85_01355, saf:SULAZ_0115, smf:Smon_0541, cbar:PATL70BA_1546, smf:Smon_0720, msal:DSM43276_02439, tsn:W908_08745, pib:BBD41_12620, pxl:BS614_10670, bthv:CQJ30_17140, smf:Smon_0538, ccb:Clocel_2460, smf:Smon_0525, acou:A5CBH24_14940, smf:Smon_0750, smf:Smon_0554, smf:Smon_0918